UDP-N-acetyl-D-galactosamine biosynthesis III in Eubacterium ventriosum ATCC 27560
Subsystem of Generated by homology with MetaCyc database (JunGeng/Microbiota-D3), a genome-scale metabolic model of Eubacterium ventriosum ATCC 27560. It holds 4 reactions and 4 genes.

reaction | equation | compartment | EC | gene rule | PMID
galactosamine-1-phosphate N-acetyltransferase | acetyl-CoA + alpha-D-galactosamine-1-phosphate -> CoA + N-acetyl-alpha-D-galactosamine 1-phosphate + H+ | system | - | NQ558_RS07540 | -
UDP-N-acetylgalactosamine diphosphorylase | N-acetyl-alpha-D-galactosamine 1-phosphate + H+ + UTP -> UDP-N-acetyl-alpha-D-galactosamine + diphosphate | system | 2.7.7.83 | NQ558_RS07540 | -
phosphohexose isomerase;phosphoglucose isomerase;glucose-6-phosphate isomerase;Glucose-6-phosphate isomerase;glucose 6-phosphate isomerase | D-glucose-6-phosphate <-> beta-D-fructofuranose 6-phosphate | system | 5.3.1.9 | NQ558_RS02690 | -
glutamine:fructose-6-phosphate amidotransferase;D-glucosamine-6-phosphate synthase;glutaminemdashfructose-6-phosphate transaminase;glucosamine:fructose-6-phosphate aminotransferase;L-glutaminemdashD-fructose-6-phosphate aminotransferase;glucosamine-fructose-6-phosphate aminotransferase | beta-D-fructofuranose 6-phosphate + L-glutamine <-> D-Glucosamine phosphate + L-glutamate | system | 2.6.1.16 | NQ558_RS05710 or glmS | -

Genes: NQ558_RS05710, glmS, NQ558_RS07540, NQ558_RS02690